Lysine biosynthesis in Pediococcus pentosaceus ATCC 25745
Subsystem of 278197.12 (emmamglass/ProbioticsAndWomensHealth), a genome-scale metabolic model of Pediococcus pentosaceus ATCC 25745. It holds 12 reactions and 16 genes.
The model file names no subsystems; reactions are grouped by the subsystem or pathway that their identifiers have in BiGG, VMH, KEGG or MetaCyc, so a group may be only a fragment of its pathway.
Identifiers like stc:str1127 are KEGG genes, often of other species, which seem to stand in for this genome's matching genes.

1. N-Succinyl-LL-2,6-diaminoheptanedioate amidohydrolase (rxn01973_c), EC 3.5.1.18
   N-Succinyl-L-2,6-diaminopimelate + H2O <-> Succinate + LL-2,6-Diaminopimelate  (cytosol)
   Genes: stc:str1127 or ppe:PEPE_0111 or lacy:A4V08_35160

2. N6-Acetyl-LL-2,6-diaminoheptanedioate amidohydrolase (rxn01972_c), EC 3.5.1.47
   N-acetyl-LL-2,6-diaminopimelate + H2O <-> Acetate + LL-2,6-Diaminopimelate  (cytosol)
   Genes: ppe:PEPE_0134

3. DAPE (rxn27789_c), EC 5.1.1.7
   LL-2,6-Diaminopimelate <-> meso-2,6-Diaminopimelate  (cytosol)
   Genes: ppe:PEPE_0138

4. DAP-decarboxylase (rxn27788_c), EC 4.1.1.20
   meso-2,6-Diaminopimelate + H+ -> L-Lysine + CO2  (cytosol)
   Genes: ppe:PEPE_0136 or caer:CSV91_01285

5. Udp-N-Acetylmuramoyl-L-Alanyl-D-Glutamate:(L)-Meso-2,6-Diaminoheptanedioate Gamma-Ligase (Adp-Forming) (rxn02011_c), EC 6.3.2.13
   ATP + meso-2,6-Diaminopimelate + UDP-N-acetylmuramoyl-L-alanyl-D-glutamate -> UDP-N-acetylmuramoyl-L-alanyl-D-gamma-glutamyl-meso-2-6-diaminopimelate + ADP + Phosphate + H+  (cytosol)
   Genes: ppe:PEPE_0660

6. UDP-N-acetylmuramoyl-L-alanyl-D-glutamyl-meso-2,6-diaminopimeloyl-D-alanyl-D-alanine synthetase (rxn13914_c), EC 6.3.2.10, 6.3.2.15
   UDP-N-acetylmuramoyl-L-alanyl-D-gamma-glutamyl-meso-2-6-diaminopimelate + ATP + Ala-Ala <-> UDP-N-acetylmuramoyl-L-alanyl-D-glutamyl-6-carboxy-L-lysyl-D-alanyl- D-alanine + ADP + Phosphate + H+  (cytosol)
   Genes: kim:G3T16_04170 or ppe:PEPE_1562

7. 2-Aminoadipic Aminotransferase (rxn17384_c), EC 2.6.1.39
   2-Oxoglutarate + L-2-Aminoadipate <-> L-Glutamate + 2-Oxoadipate  (cytosol)
   Genes: pasa:BAOM_4979 or anr:Ana3638_18210 or ctm:Cabther_A1999

8. Acetyl-L,L-diaminopimelate aminotransferase (rxn03086_c), EC 2.6.1.-
   2-Oxoglutarate + N-acetyl-LL-2,6-diaminopimelate <-> L-2-Acetamido-6-oxopimelate + L-Glutamate  (cytosol)
   Genes: ppe:PEPE_0131

9. Acetyl-CoA:L-2,3,4,5-tetrahydrodipicolinate N2-acetyltransferase (rxn03030_c), EC 2.3.1.89
   H2O + Acetyl-CoA + tetrahydrodipicolinate <-> L-2-Acetamido-6-oxopimelate + CoA  (cytosol)

10. (S)-2,3,4,5-tetrahydropyridine-2,6-dicarboxylate:NAD(P)+ oxidoreductase (rxn27816_c), EC 1.3.1.26
   tetrahydrodipicolinate + NAD <-> Dihydrodipicolinate + NADH + H+  (cytosol)
   Genes: ppe:PEPE_0132

11. (S)-2,3,4,5-tetrahydropyridine-2,6-dicarboxylate:NAD(P)+ oxidoreductase (rxn27815_c), EC 1.3.1.26
   NADP + tetrahydrodipicolinate <-> NADPH + H+ + Dihydrodipicolinate  (cytosol)
   Genes: ppe:PEPE_0132

12. Succinyl-Coa:2,3,4,5-Tetrahydropyridine-2,6-Dicarboxylate N-Succinyltransferase (rxn03031_c), EC 2.3.1.117
   H2O + Succinyl-CoA + tetrahydrodipicolinate <-> N-Succinyl-L-2-amino-6-oxopimelate + CoA  (cytosol)
   Genes: ppe:PEPE_0135

Genes: ppe:PEPE_0136, caer:CSV91_01285, stc:str1127, ppe:PEPE_0111, lacy:A4V08_35160, ppe:PEPE_0134, pasa:BAOM_4979, anr:Ana3638_18210, ctm:Cabther_A1999, ppe:PEPE_0131, ppe:PEPE_0132, kim:G3T16_04170, ppe:PEPE_1562, ppe:PEPE_0660, ppe:PEPE_0138, ppe:PEPE_0135